Pathway: Fatty acid metabolism - Aquila chrysaetos chrysaetos (golden eagle) (part 1 of 2)
KEGG pathway achc01212
Organism: Aquila chrysaetos chrysaetos (golden eagle) (Eukaryotes > Animals > Birds > Accipitriformes)
The steps and any description are KEGG's general ones. This genome's genes are matched to them by orthology.
Class: Pathway map

Fatty acid biosynthesis, elongation (module M00083, complete in this genome)
1) Acetyl-[acyl-carrier protein] + Malonyl-[acyl-carrier protein] => Acetoacetyl-[acp]. Acetyl-[acyl-carrier protein] + Malonyl-[acyl-carrier protein] <=> Acetoacetyl-[acp] + CO2 + Acyl-carrier protein (R04355, EC 2.3.1.179, 2.3.1.85). Catalysed by fatty acid synthase, animal type: FASN (115341214); 3-oxoacyl-[acyl-carrier-protein] synthase II: OXSM (115338797).
2) Acetoacetyl-[acp] => (3R)-3-Hydroxybutanoyl-[acyl-carrier protein]. (3R)-3-Hydroxybutanoyl-[acyl-carrier protein] + NADP+ <=> Acetoacetyl-[acp] + NADPH + H+ (R04533, EC 2.3.1.85, 1.1.1.-). Catalysed by fatty acid synthase, animal type: FASN; carbonyl reductase 4 / 3-oxoacyl-[acyl-carrier protein] reductase beta subunit: CBR4 (115345329).
3) (3R)-3-Hydroxybutanoyl-[acyl-carrier protein] => But-2-enoyl-[acyl-carrier protein]. (3R)-3-Hydroxybutanoyl-[acyl-carrier protein] <=> But-2-enoyl-[acyl-carrier protein] + H2O (R04428, EC 2.3.1.85, 4.2.1.-). Catalysed by fatty acid synthase, animal type: FASN; 3-hydroxyacyl-thioester dehydratase, animal type: HTD2 (115353754).
4) But-2-enoyl-[acyl-carrier protein] => Butyryl-[acp]. Butyryl-[acp] + NADP+ <=> But-2-enoyl-[acyl-carrier protein] + NADPH + H+ (R04430, EC 2.3.1.85, 1.3.1.-). Catalysed by fatty acid synthase, animal type: FASN; mitochondrial enoyl-[acyl-carrier protein] reductase / trans-2-enoyl-CoA reductase: MECR (115352077).
5) Butyryl-[acp] + Malonyl-[acyl-carrier protein] => 3-Oxohexanoyl-[acp]. Butyryl-[acp] + Malonyl-[acyl-carrier protein] <=> 3-Oxohexanoyl-[acp] + CO2 + Acyl-carrier protein (R04952, EC 2.3.1.179, 2.3.1.85). Catalysed by fatty acid synthase, animal type: FASN; 3-oxoacyl-[acyl-carrier-protein] synthase II: OXSM.
6) 3-Oxohexanoyl-[acp] => (3R)-3-Hydroxyhexanoyl-[acyl-carrier protein]. (3R)-3-Hydroxyhexanoyl-[acyl-carrier protein] + NADP+ <=> 3-Oxohexanoyl-[acp] + NADPH + H+ (R04953, EC 2.3.1.85, 1.1.1.-). Catalysed by fatty acid synthase, animal type: FASN; carbonyl reductase 4 / 3-oxoacyl-[acyl-carrier protein] reductase beta subunit: CBR4.
7) (3R)-3-Hydroxyhexanoyl-[acyl-carrier protein] => trans-Hex-2-enoyl-[acp]. (3R)-3-Hydroxyhexanoyl-[acyl-carrier protein] <=> trans-Hex-2-enoyl-[acp] + H2O (R04954, EC 2.3.1.85, 4.2.1.-). Catalysed by fatty acid synthase, animal type: FASN; 3-hydroxyacyl-thioester dehydratase, animal type: HTD2.
8) trans-Hex-2-enoyl-[acp] => Hexanoyl-[acp]. Hexanoyl-[acp] + NADP+ <=> trans-Hex-2-enoyl-[acp] + NADPH + H+ (R04956, EC 2.3.1.85, 1.3.1.-). Catalysed by fatty acid synthase, animal type: FASN; mitochondrial enoyl-[acyl-carrier protein] reductase / trans-2-enoyl-CoA reductase: MECR.
9) Hexanoyl-[acp] + Malonyl-[acyl-carrier protein] => 3-Oxooctanoyl-[acp]. Hexanoyl-[acp] + Malonyl-[acyl-carrier protein] <=> 3-Oxooctanoyl-[acp] + CO2 + Acyl-carrier protein (R04957, EC 2.3.1.179, 2.3.1.85). Catalysed by fatty acid synthase, animal type: FASN; 3-oxoacyl-[acyl-carrier-protein] synthase II: OXSM.
10) 3-Oxooctanoyl-[acp] => (3R)-3-Hydroxyoctanoyl-[acyl-carrier protein]. (3R)-3-Hydroxyoctanoyl-[acyl-carrier protein] + NADP+ <=> 3-Oxooctanoyl-[acp] + NADPH + H+ (R04536, EC 2.3.1.85, 1.1.1.-). Catalysed by fatty acid synthase, animal type: FASN; carbonyl reductase 4 / 3-oxoacyl-[acyl-carrier protein] reductase beta subunit: CBR4.
11) (3R)-3-Hydroxyoctanoyl-[acyl-carrier protein] => trans-Oct-2-enoyl-[acp]. (3R)-3-Hydroxyoctanoyl-[acyl-carrier protein] <=> trans-Oct-2-enoyl-[acp] + H2O (R04537, EC 2.3.1.85, 4.2.1.-). Catalysed by fatty acid synthase, animal type: FASN; 3-hydroxyacyl-thioester dehydratase, animal type: HTD2.
12) trans-Oct-2-enoyl-[acp] => Octanoyl-[acp]. Octanoyl-[acp] + NADP+ <=> trans-Oct-2-enoyl-[acp] + NADPH + H+ (R04959, EC 2.3.1.85, 1.3.1.-). Catalysed by fatty acid synthase, animal type: FASN; mitochondrial enoyl-[acyl-carrier protein] reductase / trans-2-enoyl-CoA reductase: MECR.
13) Octanoyl-[acp] + Malonyl-[acyl-carrier protein] => 3-Oxodecanoyl-[acp]. Octanoyl-[acp] + Malonyl-[acyl-carrier protein] <=> 3-Oxodecanoyl-[acp] + CO2 + Acyl-carrier protein (R04960, EC 2.3.1.179, 2.3.1.85). Catalysed by fatty acid synthase, animal type: FASN; 3-oxoacyl-[acyl-carrier-protein] synthase II: OXSM.
14) 3-Oxodecanoyl-[acp] => (3R)-3-Hydroxydecanoyl-[acyl-carrier protein]. (3R)-3-Hydroxydecanoyl-[acyl-carrier protein] + NADP+ <=> 3-Oxodecanoyl-[acp] + NADPH (R04534, EC 2.3.1.85, 1.1.1.-). Catalysed by fatty acid synthase, animal type: FASN; carbonyl reductase 4 / 3-oxoacyl-[acyl-carrier protein] reductase beta subunit: CBR4.
15) (3R)-3-Hydroxydecanoyl-[acyl-carrier protein] => trans-Dec-2-enoyl-[acp]. (3R)-3-Hydroxydecanoyl-[acyl-carrier protein] <=> trans-Dec-2-enoyl-[acp] + H2O (R04535, EC 2.3.1.85, 4.2.1.-). Catalysed by fatty acid synthase, animal type: FASN; 3-hydroxyacyl-thioester dehydratase, animal type: HTD2.
16) trans-Dec-2-enoyl-[acp] => Decanoyl-[acp]. Decanoyl-[acp] + NADP+ <=> trans-Dec-2-enoyl-[acp] + NADPH + H+ (R04962, EC 2.3.1.85, 1.3.1.-). Catalysed by fatty acid synthase, animal type: FASN; mitochondrial enoyl-[acyl-carrier protein] reductase / trans-2-enoyl-CoA reductase: MECR.
17) Decanoyl-[acp] + Malonyl-[acyl-carrier protein] => 3-Oxododecanoyl-[acp]. Decanoyl-[acp] + Malonyl-[acyl-carrier protein] <=> 3-Oxododecanoyl-[acp] + CO2 + Acyl-carrier protein (R04963, EC 2.3.1.179, 2.3.1.85). Catalysed by fatty acid synthase, animal type: FASN; 3-oxoacyl-[acyl-carrier-protein] synthase II: OXSM.
18) 3-Oxododecanoyl-[acp] => (3R)-3-Hydroxydodecanoyl-[acyl-carrier protein]. (3R)-3-Hydroxydodecanoyl-[acyl-carrier protein] + NADP+ <=> 3-Oxododecanoyl-[acp] + NADPH + H+ (R04964, EC 2.3.1.85, 1.1.1.-). Catalysed by fatty acid synthase, animal type: FASN; carbonyl reductase 4 / 3-oxoacyl-[acyl-carrier protein] reductase beta subunit: CBR4.
19) (3R)-3-Hydroxydodecanoyl-[acyl-carrier protein] => trans-Dodec-2-enoyl-[acp]. (3R)-3-Hydroxydodecanoyl-[acyl-carrier protein] <=> trans-Dodec-2-enoyl-[acp] + H2O (R04965, EC 2.3.1.85, 4.2.1.-). Catalysed by fatty acid synthase, animal type: FASN; 3-hydroxyacyl-thioester dehydratase, animal type: HTD2.
20) trans-Dodec-2-enoyl-[acp] => Dodecanoyl-[acyl-carrier protein]. Dodecanoyl-[acyl-carrier protein] + NADP+ <=> trans-Dodec-2-enoyl-[acp] + NADPH + H+ (R04725, EC 2.3.1.85, 1.3.1.-). Catalysed by fatty acid synthase, animal type: FASN; mitochondrial enoyl-[acyl-carrier protein] reductase / trans-2-enoyl-CoA reductase: MECR.
21) Dodecanoyl-[acyl-carrier protein] + Malonyl-[acyl-carrier protein] => 3-Oxotetradecanoyl-[acp]. Dodecanoyl-[acyl-carrier protein] + Malonyl-[acyl-carrier protein] <=> 3-Oxotetradecanoyl-[acp] + CO2 + Acyl-carrier protein (R04726, EC 2.3.1.179, 2.3.1.85). Catalysed by fatty acid synthase, animal type: FASN; 3-oxoacyl-[acyl-carrier-protein] synthase II: OXSM.
22) 3-Oxotetradecanoyl-[acp] => (3R)-3-Hydroxytetradecanoyl-[acyl-carrier protein]. (3R)-3-Hydroxytetradecanoyl-[acyl-carrier protein] + NADP+ <=> 3-Oxotetradecanoyl-[acp] + NADPH + H+ (R04566, EC 2.3.1.85, 1.1.1.-). Catalysed by fatty acid synthase, animal type: FASN; carbonyl reductase 4 / 3-oxoacyl-[acyl-carrier protein] reductase beta subunit: CBR4.
23) (3R)-3-Hydroxytetradecanoyl-[acyl-carrier protein] => trans-Tetradec-2-enoyl-[acp]. (3R)-3-Hydroxytetradecanoyl-[acyl-carrier protein] <=> trans-Tetradec-2-enoyl-[acp] + H2O (R04568, EC 2.3.1.85, 4.2.1.-). Catalysed by fatty acid synthase, animal type: FASN; 3-hydroxyacyl-thioester dehydratase, animal type: HTD2.
24) trans-Tetradec-2-enoyl-[acp] => Tetradecanoyl-[acp]. Tetradecanoyl-[acp] + NADP+ <=> trans-Tetradec-2-enoyl-[acp] + NADPH + H+ (R04967, EC 2.3.1.85, 1.3.1.-). Catalysed by fatty acid synthase, animal type: FASN; mitochondrial enoyl-[acyl-carrier protein] reductase / trans-2-enoyl-CoA reductase: MECR.
25) Tetradecanoyl-[acp] + Malonyl-[acyl-carrier protein] => 3-Oxohexadecanoyl-[acp]. Tetradecanoyl-[acp] + Malonyl-[acyl-carrier protein] <=> 3-Oxohexadecanoyl-[acp] + CO2 + Acyl-carrier protein (R04968, EC 2.3.1.179, 2.3.1.85). Catalysed by fatty acid synthase, animal type: FASN; 3-oxoacyl-[acyl-carrier-protein] synthase II: OXSM.
26) 3-Oxohexadecanoyl-[acp] => (3R)-3-Hydroxypalmitoyl-[acyl-carrier protein]. (3R)-3-Hydroxypalmitoyl-[acyl-carrier protein] + NADP+ <=> 3-Oxohexadecanoyl-[acp] + NADPH + H+ (R04543, EC 2.3.1.85, 1.1.1.-). Catalysed by fatty acid synthase, animal type: FASN; carbonyl reductase 4 / 3-oxoacyl-[acyl-carrier protein] reductase beta subunit: CBR4.
27) (3R)-3-Hydroxypalmitoyl-[acyl-carrier protein] => trans-Hexadec-2-enoyl-[acp]. (3R)-3-Hydroxypalmitoyl-[acyl-carrier protein] <=> trans-Hexadec-2-enoyl-[acp] + H2O (R04544, EC 2.3.1.85, 4.2.1.-). Catalysed by fatty acid synthase, animal type: FASN; 3-hydroxyacyl-thioester dehydratase, animal type: HTD2.
28) trans-Hexadec-2-enoyl-[acp] => Hexadecanoyl-[acp]. Hexadecanoyl-[acp] + NADP+ <=> trans-Hexadec-2-enoyl-[acp] + NADPH + H+ (R04970, EC 2.3.1.85, 1.3.1.-). Catalysed by fatty acid synthase, animal type: FASN; mitochondrial enoyl-[acyl-carrier protein] reductase / trans-2-enoyl-CoA reductase: MECR.

beta-Oxidation (module M00087, complete in this genome)
1) Palmitoyl-CoA => trans-Hexadec-2-enoyl-CoA. Palmitoyl-CoA + FAD <=> trans-Hexadec-2-enoyl-CoA + FADH2 (R01279, EC 1.3.3.6, 1.3.8.7, 1.3.8.8, 1.3.8.9). Catalysed by acyl-CoA oxidase: ACOX1 (115341218), ACOX3 (115345673); acyl-CoA dehydrogenase: 115341277, ACADM (115348699); long-chain-acyl-CoA dehydrogenase: ACADL (115342988); very long chain acyl-CoA dehydrogenase: ACADVL (115338360).
2) trans-Hexadec-2-enoyl-CoA <=> (S)-3-Hydroxyhexadecanoyl-CoA. (S)-3-Hydroxyhexadecanoyl-CoA <=> trans-Hexadec-2-enoyl-CoA + H2O (R04738, EC 4.2.1.17). Catalysed by enoyl-CoA hydratase: ECHS1 (115348031); enoyl-CoA hydratase / 3-hydroxyacyl-CoA dehydrogenase / 3,2-trans-enoyl-CoA isomerase: EHHADH (115347400); enoyl-CoA hydratase / long-chain 3-hydroxyacyl-CoA dehydrogenase: HADHA (115351165).
3) (S)-3-Hydroxyhexadecanoyl-CoA <=> 3-Oxopalmitoyl-CoA. (S)-3-Hydroxyhexadecanoyl-CoA + NAD+ <=> 3-Oxopalmitoyl-CoA + NADH + H+ (R04737, EC 1.1.1.211, 1.1.1.35). Catalysed by 3-hydroxyacyl-CoA dehydrogenase: HADH (115340676); enoyl-CoA hydratase / 3-hydroxyacyl-CoA dehydrogenase / 3,2-trans-enoyl-CoA isomerase: EHHADH; enoyl-CoA hydratase / long-chain 3-hydroxyacyl-CoA dehydrogenase: HADHA.
4) 3-Oxopalmitoyl-CoA <=> Tetradecanoyl-CoA + Acetyl-CoA. Tetradecanoyl-CoA + Acetyl-CoA <=> CoA + 3-Oxopalmitoyl-CoA (R03991, EC 2.3.1.16). Catalysed by acetyl-CoA acyltransferase 2: ACAA2 (115337441); acetyl-CoA acyltransferase: HADHB (115350832); acetyl-CoA acyltransferase 1: ACAA1 (115338845).
5) Tetradecanoyl-CoA => trans-Tetradec-2-enoyl-CoA. Tetradecanoyl-CoA + FAD <=> trans-Tetradec-2-enoyl-CoA + FADH2 (R03990, EC 1.3.3.6, 1.3.8.7, 1.3.8.8, 1.3.8.9). Catalysed by acyl-CoA oxidase: ACOX1, ACOX3; acyl-CoA dehydrogenase: 115341277, ACADM; long-chain-acyl-CoA dehydrogenase: ACADL; very long chain acyl-CoA dehydrogenase: ACADVL.
6) trans-Tetradec-2-enoyl-CoA <=> (S)-3-Hydroxytetradecanoyl-CoA. (S)-3-Hydroxytetradecanoyl-CoA <=> trans-Tetradec-2-enoyl-CoA + H2O (R04740, EC 4.2.1.17). Catalysed by enoyl-CoA hydratase: ECHS1; enoyl-CoA hydratase / 3-hydroxyacyl-CoA dehydrogenase / 3,2-trans-enoyl-CoA isomerase: EHHADH; enoyl-CoA hydratase / long-chain 3-hydroxyacyl-CoA dehydrogenase: HADHA.
7) (S)-3-Hydroxytetradecanoyl-CoA <=> 3-Oxotetradecanoyl-CoA. (S)-3-Hydroxytetradecanoyl-CoA + NAD+ <=> 3-Oxotetradecanoyl-CoA + NADH (R04739, EC 1.1.1.211, 1.1.1.35). Catalysed by 3-hydroxyacyl-CoA dehydrogenase: HADH; enoyl-CoA hydratase / 3-hydroxyacyl-CoA dehydrogenase / 3,2-trans-enoyl-CoA isomerase: EHHADH; enoyl-CoA hydratase / long-chain 3-hydroxyacyl-CoA dehydrogenase: HADHA.
8) 3-Oxotetradecanoyl-CoA <=> Lauroyl-CoA + Acetyl-CoA. Lauroyl-CoA + Acetyl-CoA <=> CoA + 3-Oxotetradecanoyl-CoA (R03858, EC 2.3.1.16). Catalysed by acetyl-CoA acyltransferase 2: ACAA2; acetyl-CoA acyltransferase: HADHB; acetyl-CoA acyltransferase 1: ACAA1.
9) Lauroyl-CoA => 2-trans-Dodecenoyl-CoA. Lauroyl-CoA + FAD <=> 2-trans-Dodecenoyl-CoA + FADH2 (R03857, EC 1.3.3.6, 1.3.8.7, 1.3.8.8). Catalysed by acyl-CoA oxidase: ACOX1, ACOX3; acyl-CoA dehydrogenase: 115341277, ACADM; long-chain-acyl-CoA dehydrogenase: ACADL.
10) 2-trans-Dodecenoyl-CoA <=> (S)-3-Hydroxydodecanoyl-CoA. (S)-3-Hydroxydodecanoyl-CoA <=> 2-trans-Dodecenoyl-CoA + H2O (R04170, EC 4.2.1.17). Catalysed by enoyl-CoA hydratase: ECHS1; enoyl-CoA hydratase / 3-hydroxyacyl-CoA dehydrogenase / 3,2-trans-enoyl-CoA isomerase: EHHADH; enoyl-CoA hydratase / long-chain 3-hydroxyacyl-CoA dehydrogenase: HADHA.
11) (S)-3-Hydroxydodecanoyl-CoA <=> 3-Oxododecanoyl-CoA. (S)-3-Hydroxydodecanoyl-CoA + NAD+ <=> 3-Oxododecanoyl-CoA + NADH + H+ (R04741, EC 1.1.1.211, 1.1.1.35). Catalysed by 3-hydroxyacyl-CoA dehydrogenase: HADH; enoyl-CoA hydratase / 3-hydroxyacyl-CoA dehydrogenase / 3,2-trans-enoyl-CoA isomerase: EHHADH; enoyl-CoA hydratase / long-chain 3-hydroxyacyl-CoA dehydrogenase: HADHA.
12) 3-Oxododecanoyl-CoA <=> Decanoyl-CoA + Acetyl-CoA. Decanoyl-CoA + Acetyl-CoA <=> CoA + 3-Oxododecanoyl-CoA (R04742, EC 2.3.1.16). Catalysed by acetyl-CoA acyltransferase 2: ACAA2; acetyl-CoA acyltransferase: HADHB; acetyl-CoA acyltransferase 1: ACAA1.
13) Decanoyl-CoA => trans-Dec-2-enoyl-CoA. Decanoyl-CoA + FAD <=> trans-Dec-2-enoyl-CoA + FADH2 (R04754, EC 1.3.3.6, 1.3.8.7, 1.3.8.8). Catalysed by acyl-CoA oxidase: ACOX1, ACOX3; acyl-CoA dehydrogenase: 115341277, ACADM; long-chain-acyl-CoA dehydrogenase: ACADL.
14) trans-Dec-2-enoyl-CoA <=> (S)-Hydroxydecanoyl-CoA. (S)-Hydroxydecanoyl-CoA <=> trans-Dec-2-enoyl-CoA + H2O (R04744, EC 4.2.1.17). Catalysed by enoyl-CoA hydratase: ECHS1; enoyl-CoA hydratase / 3-hydroxyacyl-CoA dehydrogenase / 3,2-trans-enoyl-CoA isomerase: EHHADH; enoyl-CoA hydratase / long-chain 3-hydroxyacyl-CoA dehydrogenase: HADHA.
15) (S)-Hydroxydecanoyl-CoA <=> 3-Oxodecanoyl-CoA. (S)-Hydroxydecanoyl-CoA + NAD+ <=> 3-Oxodecanoyl-CoA + NADH + H+ (R04743, EC 1.1.1.211, 1.1.1.35). Catalysed by 3-hydroxyacyl-CoA dehydrogenase: HADH; enoyl-CoA hydratase / 3-hydroxyacyl-CoA dehydrogenase / 3,2-trans-enoyl-CoA isomerase: EHHADH; enoyl-CoA hydratase / long-chain 3-hydroxyacyl-CoA dehydrogenase: HADHA.
16) 3-Oxodecanoyl-CoA <=> Octanoyl-CoA + Acetyl-CoA. Octanoyl-CoA + Acetyl-CoA <=> CoA + 3-Oxodecanoyl-CoA (R03778, EC 2.3.1.16). Catalysed by acetyl-CoA acyltransferase 2: ACAA2; acetyl-CoA acyltransferase: HADHB; acetyl-CoA acyltransferase 1: ACAA1.
17) Octanoyl-CoA => trans-Oct-2-enoyl-CoA. Octanoyl-CoA + FAD <=> trans-Oct-2-enoyl-CoA + FADH2 (R03777, EC 1.3.3.6, 1.3.8.7, 1.3.8.8). Catalysed by acyl-CoA oxidase: ACOX1, ACOX3; acyl-CoA dehydrogenase: 115341277, ACADM; long-chain-acyl-CoA dehydrogenase: ACADL.
18) trans-Oct-2-enoyl-CoA <=> (S)-3-Hydroxyoctanoyl-CoA. (S)-3-Hydroxyoctanoyl-CoA <=> trans-Oct-2-enoyl-CoA + H2O (R04746, EC 4.2.1.17). Catalysed by enoyl-CoA hydratase: ECHS1; enoyl-CoA hydratase / 3-hydroxyacyl-CoA dehydrogenase / 3,2-trans-enoyl-CoA isomerase: EHHADH; enoyl-CoA hydratase / long-chain 3-hydroxyacyl-CoA dehydrogenase: HADHA.
19) (S)-3-Hydroxyoctanoyl-CoA <=> 3-Oxooctanoyl-CoA. (S)-3-Hydroxyoctanoyl-CoA + NAD+ <=> 3-Oxooctanoyl-CoA + NADH + H+ (R04745, EC 1.1.1.211, 1.1.1.35). Catalysed by 3-hydroxyacyl-CoA dehydrogenase: HADH; enoyl-CoA hydratase / 3-hydroxyacyl-CoA dehydrogenase / 3,2-trans-enoyl-CoA isomerase: EHHADH; enoyl-CoA hydratase / long-chain 3-hydroxyacyl-CoA dehydrogenase: HADHA.
20) 3-Oxooctanoyl-CoA <=> Hexanoyl-CoA + Acetyl-CoA. Hexanoyl-CoA + Acetyl-CoA <=> CoA + 3-Oxooctanoyl-CoA (R04747, EC 2.3.1.16). Catalysed by acetyl-CoA acyltransferase 2: ACAA2; acetyl-CoA acyltransferase: HADHB; acetyl-CoA acyltransferase 1: ACAA1.
21) Hexanoyl-CoA => trans-Hex-2-enoyl-CoA. Hexanoyl-CoA + FAD <=> trans-Hex-2-enoyl-CoA + FADH2 (R04751, EC 1.3.3.6, 1.3.8.1, 1.3.8.5, 1.3.8.7, 1.3.8.8). Catalysed by acyl-CoA oxidase: ACOX1, ACOX3; butyryl-CoA dehydrogenase: ACADS (115346164); acyl-CoA dehydrogenase: 115341277, ACADM; long-chain-acyl-CoA dehydrogenase: ACADL; short-chain 2-methylacyl-CoA dehydrogenase: ACADSB (115348115).
22) trans-Hex-2-enoyl-CoA <=> (S)-Hydroxyhexanoyl-CoA. (S)-Hydroxyhexanoyl-CoA <=> trans-Hex-2-enoyl-CoA + H2O (R04749, EC 4.2.1.17). Catalysed by enoyl-CoA hydratase: ECHS1; enoyl-CoA hydratase / 3-hydroxyacyl-CoA dehydrogenase / 3,2-trans-enoyl-CoA isomerase: EHHADH; enoyl-CoA hydratase / long-chain 3-hydroxyacyl-CoA dehydrogenase: HADHA.
23) (S)-Hydroxyhexanoyl-CoA <=> 3-Oxohexanoyl-CoA. (S)-Hydroxyhexanoyl-CoA + NAD+ <=> 3-Oxohexanoyl-CoA + NADH + H+ (R04748, EC 1.1.1.211, 1.1.1.35). Catalysed by 3-hydroxyacyl-CoA dehydrogenase: HADH; enoyl-CoA hydratase / 3-hydroxyacyl-CoA dehydrogenase / 3,2-trans-enoyl-CoA isomerase: EHHADH; enoyl-CoA hydratase / long-chain 3-hydroxyacyl-CoA dehydrogenase: HADHA.
